De Novo Triacylglycerol Biosynthesis TG(a-21:0/i-12:0/i-21:0) (SMP0106890, PW107931)

Organism: Rattus norvegicus
Category: Metabolic

Summary
A triglyceride (TG, triacylglycerol, TAG, or triacylglyceride) is an ester derived from glycerol and three fatty acids. Triglycerides are the main constituents of body fat in humans and other animals, as well as vegetable fat. They are also present in the blood to enable the bidirectional transference of adipose fat and blood glucose from the liver, and are a major component of human skin oils (Wikipedia). De novo biosynthesis of triglycerides is also known as the phosphatidic acid pathway, and it is mainly associated with the liver and adipose tissue. All membrane-localized enzymes are coloured dark green in the image. First, dihydroxyacetone phosphate (or glycerone phosphate) from glycolysis is used by the cytosolic enzyme glycerol-3-phosphate dehydrogenase [NAD(+)] to synthesize sn-glycerol 3-phosphate. Second, the mitochondrial outer membrane enzyme glycerol-3-phosphate acyltransferase esterifies an acyl-group to the sn-1 position of sn-glycerol 3-phosphate to form 1-acyl-sn-glycerol 3-phosphate (lysophosphatidic acid or LPA). The next three steps are localized to the endoplasmic reticulum membrane. The enzyme 1-acyl-sn-glycerol-3-phosphate acyltransferase converts LPA into phosphatidic acid (1,2-diacyl-sn-glycerol 3-phosphate) by esterifying an acyl-group to the sn-2 position of the glycerol backbone. Next, magnesium-dependent phosphatidate phosphatase catalyzes the conversion of phosphatidic acid into diacylglycerol. Last, the enzyme diacylglycerol O-acyltransferase synthesizes triacylglycerol from diacylglycerol and a fatty acyl-CoA.

Steps
1. NADH + Dihydroxyacetone phosphate + Hydrogen Ion => NAD + Glycerol 3-phosphate; catalysed by Glycerol-3-phosphate dehydrogenase [NAD(+)], cytoplasmic (Gpd1l)
2. Anteisoheneicosanoyl-CoA + Glycerol 3-phosphate => Coenzyme A + LPA(a-21:0/0:0); catalysed by Glycerol-3-phosphate acyltransferase 2, mitochondrial (Gpat2)
3. Transport: LPA(a-21:0/0:0) [Mitochondrial Outer Membrane] => LPA(a-21:0/0:0) [Endoplasmic Reticulum Membrane]
4. Isododecanoyl-CoA + LPA(a-21:0/0:0) => Coenzyme A + PA(a-21:0/i-12:0); catalysed by 1-acylglycerol-3-phosphate O-acyltransferase 1
5. Water + PA(a-21:0/i-12:0) => DG(a-21:0/i-12:0/0:0) + Phosphate; catalysed by Lipin 2
6. DG(a-21:0/i-12:0/0:0) + Isoheneicosanoyl-CoA => Coenzyme A + TG(a-21:0/i-12:0/i-21:0); catalysed by Diacylglycerol O-acyltransferase (Dgat1)

Linked pathways
Glycolysis via Dihydroxyacetone phosphate

Proteins
Glycerol-3-phosphate dehydrogenase [NAD(+)] (Gpd1l, D3ZAP9); Glycerol-3-phosphate acyltransferase 2, mitochondrial (Gpat2, D3ZI76); 1-acylglycerol-3-phosphate O-acyltransferase 1; Lipin 2; Diacylglycerol O-acyltransferase 1 (Dgat1, Q9ERM3)

Metabolites
Anteisoheneicosanoyl-CoA; Coenzyme A; DG(a-21:0/i-12:0/0:0); Dihydroxyacetone phosphate; Glycerol 3-phosphate; Hydrogen Ion; Isododecanoyl-CoA; Isoheneicosanoyl-CoA; LPA(a-21:0/0:0); NAD; NADH; PA(a-21:0/i-12:0); Phosphate; TG(a-21:0/i-12:0/i-21:0); Water